A KEGG organism pathway
Organism: Pseudomonas eucalypticola (Prokaryotes > Bacteria > other Gammaproteobacteria > Pseudomonas)
Derived from the reference map by orthology, which does not show that the pathway is active here.

## Reaction sequence 1
1. Benzoate => (1R,6S)-1,6-Dihydroxycyclohexa-2,4-diene-1-carboxylate. Benzoate + NADH + H+ + Oxygen <=> (1R,6S)-1,6-Dihydroxycyclohexa-2,4-diene-1-carboxylate + NAD+ (R05621, EC 1.14.12.10). Catalysed by benzoate/toluate 1,2-dioxygenase subunit alpha: benA (HWQ56_13950); benzoate/toluate 1,2-dioxygenase subunit beta: benB (HWQ56_13955); benzoate/toluate 1,2-dioxygenase reductase component: HWQ56_13960.
2. (1R,6S)-1,6-Dihydroxycyclohexa-2,4-diene-1-carboxylate => Catechol. (1R,6S)-1,6-Dihydroxycyclohexa-2,4-diene-1-carboxylate + NAD+ <=> Catechol + NADH + CO2 + H+ (R00813, EC 1.3.1.25). Catalysed by dihydroxycyclohexadiene carboxylate dehydrogenase: HWQ56_13965.
3. New starting compound: Toluate => cis-1,2-Dihydroxy-4-methylcyclohexa-3,5-diene-1-carboxylate. Toluate + Oxygen + NADH + H+ <=> cis-1,2-Dihydroxy-4-methylcyclohexa-3,5-diene-1-carboxylate + NAD+ (R05290, EC 1.14.12.-). Catalysed by benzoate/toluate 1,2-dioxygenase subunit alpha: benA; benzoate/toluate 1,2-dioxygenase subunit beta: benB; benzoate/toluate 1,2-dioxygenase reductase component: HWQ56_13960.
4. cis-1,2-Dihydroxy-4-methylcyclohexa-3,5-diene-1-carboxylate => 4-Methylcatechol. cis-1,2-Dihydroxy-4-methylcyclohexa-3,5-diene-1-carboxylate + NAD+ <=> 4-Methylcatechol + CO2 + NADH + H+ (R05292, EC 1.3.1.67). Catalysed by dihydroxycyclohexadiene carboxylate dehydrogenase: HWQ56_13965.
5. New starting compound: o-Toluate => 1,2-Dihydroxy-6-methylcyclohexa-3,5-dienecarboxylate. o-Toluate + Oxygen + NADH + H+ <=> 1,2-Dihydroxy-6-methylcyclohexa-3,5-dienecarboxylate + NAD+ (R05428, EC 1.14.12.-). Catalysed by benzoate/toluate 1,2-dioxygenase subunit alpha: benA; benzoate/toluate 1,2-dioxygenase subunit beta: benB; benzoate/toluate 1,2-dioxygenase reductase component: HWQ56_13960.
6. 1,2-Dihydroxy-6-methylcyclohexa-3,5-dienecarboxylate => 2,3-Dihydroxytoluene. 1,2-Dihydroxy-6-methylcyclohexa-3,5-dienecarboxylate + NAD+ <=> 2,3-Dihydroxytoluene + NADH + CO2 + H+ (R05314, EC 1.3.1.68). Catalysed by dihydroxycyclohexadiene carboxylate dehydrogenase: HWQ56_13965.
7. New starting compound: m-Methylbenzoate => 1,6-Dihydroxy-5-methylcyclohexa-2,4-dienecarboxylate. m-Methylbenzoate + NADH + Oxygen + H+ <=> 1,6-Dihydroxy-5-methylcyclohexa-2,4-dienecarboxylate + NAD+ (R05665, EC 1.14.12.-). Catalysed by benzoate/toluate 1,2-dioxygenase subunit alpha: benA; benzoate/toluate 1,2-dioxygenase subunit beta: benB; benzoate/toluate 1,2-dioxygenase reductase component: HWQ56_13960.
8. 1,6-Dihydroxy-5-methylcyclohexa-2,4-dienecarboxylate => 2,3-Dihydroxytoluene. 1,6-Dihydroxy-5-methylcyclohexa-2,4-dienecarboxylate + NAD+ <=> 2,3-Dihydroxytoluene + CO2 + NADH + H+ (R05309, EC 1.3.1.-). Catalysed by dihydroxycyclohexadiene carboxylate dehydrogenase: HWQ56_13965.

## Reaction sequence 2
1. 3,4-Dihydroxyphenylacetate => 2-Hydroxy-5-carboxymethylmuconate semialdehyde. 3,4-Dihydroxyphenylacetate + Oxygen <=> 2-Hydroxy-5-carboxymethylmuconate semialdehyde (R03303, EC 1.13.11.15). Catalysed by 3,4-dihydroxyphenylacetate 2,3-dioxygenase: hpaD (HWQ56_10195).
2. 2-Hydroxy-5-carboxymethylmuconate semialdehyde => 5-Carboxymethyl-2-hydroxymuconate. 2-Hydroxy-5-carboxymethylmuconate semialdehyde + NAD+ + H2O <=> 5-Carboxymethyl-2-hydroxymuconate + NADH + H+ (R04418, EC 1.2.1.60). Catalysed by 5-carboxymethyl-2-hydroxymuconic-semialdehyde dehydrogenase: hpaE (HWQ56_10200).
3. 5-Carboxymethyl-2-hydroxymuconate <=> 5-Carboxy-2-oxohept-3-enedioate (R04379, EC 5.3.3.10). Catalysed by 5-carboxymethyl-2-hydroxymuconate isomerase: HWQ56_10190.
4. 5-Carboxy-2-oxohept-3-enedioate => 2-Hydroxyhepta-2,4-dienedioate. 5-Carboxy-2-oxohept-3-enedioate <=> 2-Hydroxyhepta-2,4-dienedioate + CO2 (R04380, EC 4.1.1.68). Catalysed by 5-oxopent-3-ene-1,2,5-tricarboxylate decarboxylase / 2-hydroxyhepta-2,4-diene-1,7-dioate isomerase: HWQ56_10205, HWQ56_10210.
5. 2-Hydroxyhepta-2,4-dienedioate => 2-Oxohept-3-enedioate. 2-Oxohept-3-enedioate <=> 2-Hydroxyhepta-2,4-dienedioate (R04134, EC 5.3.3.-). Catalysed by 5-oxopent-3-ene-1,2,5-tricarboxylate decarboxylase / 2-hydroxyhepta-2,4-diene-1,7-dioate isomerase: HWQ56_10205, HWQ56_10210.

## Reaction sequence 3
1. Catechol => cis,cis-Muconate. Catechol + Oxygen <=> cis,cis-Muconate (R00817, EC 1.13.11.1). Catalysed by catechol 1,2-dioxygenase: catA (HWQ56_24485).
2. cis,cis-Muconate <=> (S)-5-Oxo-2,5-dihydrofuran-2-acetate (R06989, EC 5.5.1.1). Catalysed by muconate cycloisomerase: HWQ56_24475.
3. (S)-5-Oxo-2,5-dihydrofuran-2-acetate <=> 2-Oxo-2,3-dihydrofuran-5-acetate (R06990, EC 5.3.3.4). Catalysed by muconolactone D-isomerase: catC (HWQ56_24480).
4. 2-Oxo-2,3-dihydrofuran-5-acetate => 3-Oxoadipate. 2-Oxo-2,3-dihydrofuran-5-acetate + H2O <=> 3-Oxoadipate (R02991, EC 3.1.1.24). Catalysed by 3-oxoadipate enol-lactonase: HWQ56_06455, pcaD (HWQ56_23580).

## Further reactions
2-Hydroxymuconate <=> gamma-Oxalocrotonate (R03966, EC 5.3.2.6). Catalysed by 4-oxalocrotonate tautomerase: HWQ56_04435.
2-Hydroxy-5-methyl-cis,cis-muconate <=> 2-Oxo-5-methyl-cis-muconate (R05389, EC 5.3.2.6). Catalysed by 4-oxalocrotonate tautomerase: HWQ56_04435.
trans-Cinnamate => cis-3-(3-Carboxyethenyl)-3,5-cyclohexadiene-1,2-diol. trans-Cinnamate + Oxygen + NADH + H+ <=> cis-3-(3-Carboxyethenyl)-3,5-cyclohexadiene-1,2-diol + NAD+ (R06783, EC 1.14.12.19). Catalysed by 3-phenylpropionate/trans-cinnamate dioxygenase ferredoxin reductase component: HWQ56_19030; 3-phenylpropionate/trans-cinnamate dioxygenase ferredoxin component: HWQ56_19035.
trans-3-Hydroxycinnamate => trans-2,3-Dihydroxycinnamate. trans-3-Hydroxycinnamate + Oxygen + NADH + H+ <=> trans-2,3-Dihydroxycinnamate + H2O + NAD+ (R06787, EC 1.14.13.127). Catalysed by 3-(3-hydroxy-phenyl)propionate hydroxylase: HWQ56_09855.
4-Methylcatechol => 3-Methyl-cis,cis-hexadienedioate. 4-Methylcatechol + Oxygen <=> 3-Methyl-cis,cis-hexadienedioate (R05299, EC 1.13.11.1). Catalysed by catechol 1,2-dioxygenase: catA.
3-Methyl-cis,cis-hexadienedioate <=> 3-Methylmuconolactone (R09229, EC 5.5.1.1). Catalysed by muconate cycloisomerase: HWQ56_24475.
Toluate => cis-1,2-Dihydroxy-4-methylcyclohexa-3,5-diene-1-carboxylate. Toluate + Oxygen + NADPH + H+ <=> cis-1,2-Dihydroxy-4-methylcyclohexa-3,5-diene-1-carboxylate + NADP+ (R05291, EC 1.14.12.-). Catalysed by benzoate/toluate 1,2-dioxygenase subunit alpha: benA; benzoate/toluate 1,2-dioxygenase subunit beta: benB; benzoate/toluate 1,2-dioxygenase reductase component: HWQ56_13960.
cis-1,2-Dihydroxy-4-methylcyclohexa-3,5-diene-1-carboxylate => 4-Methylcatechol. cis-1,2-Dihydroxy-4-methylcyclohexa-3,5-diene-1-carboxylate + NADP+ <=> 4-Methylcatechol + CO2 + NADPH + H+ (R05293, EC 1.3.1.67). Catalysed by dihydroxycyclohexadiene carboxylate dehydrogenase: HWQ56_13965.
3,4-Dihydroxybenzoate => 3-Carboxy-cis,cis-muconate. 3,4-Dihydroxybenzoate + Oxygen <=> 3-Carboxy-cis,cis-muconate (R01631, EC 1.13.11.3). Catalysed by protocatechuate 3,4-dioxygenase, alpha subunit: pcaG (HWQ56_25160); protocatechuate 3,4-dioxygenase, beta subunit: pcaH (HWQ56_25165).
3-Carboxy-cis,cis-muconate => 2-Carboxy-2,5-dihydro-5-oxofuran-2-acetate. 2-Carboxy-2,5-dihydro-5-oxofuran-2-acetate <=> 3-Carboxy-cis,cis-muconate (R03307, EC 5.5.1.2). Catalysed by 3-carboxy-cis,cis-muconate cycloisomerase: HWQ56_23585.
2-Carboxy-2,5-dihydro-5-oxofuran-2-acetate => 2-Oxo-2,3-dihydrofuran-5-acetate. 2-Carboxy-2,5-dihydro-5-oxofuran-2-acetate <=> 2-Oxo-2,3-dihydrofuran-5-acetate + CO2 (R03470, EC 4.1.1.44). Catalysed by 4-carboxymuconolactone decarboxylase: HWQ56_11245, HWQ56_11255, pcaC (HWQ56_23575), HWQ56_24360.
4-Hydroxybenzoate => 3,4-Dihydroxybenzoate. 4-Hydroxybenzoate + Oxygen + NADPH + H+ <=> 3,4-Dihydroxybenzoate + NADP+ + H2O (R01298, EC 1.14.13.2). Catalysed by p-hydroxybenzoate 3-monooxygenase: pobA (HWQ56_23535).
Benzoate => (1R,6S)-1,6-Dihydroxycyclohexa-2,4-diene-1-carboxylate. Benzoate + NADPH + H+ + Oxygen <=> (1R,6S)-1,6-Dihydroxycyclohexa-2,4-diene-1-carboxylate + NADP+ (R05622, EC 1.14.12.10). Catalysed by benzoate/toluate 1,2-dioxygenase subunit alpha: benA; benzoate/toluate 1,2-dioxygenase subunit beta: benB; benzoate/toluate 1,2-dioxygenase reductase component: HWQ56_13960.
Phenol => 4-Hydroxybenzoate. 4-Hydroxybenzoate <=> Phenol + CO2 (R01238, EC 4.1.1.61). Catalysed by flavin prenyltransferase: HWQ56_25485.
epsilon-Caprolactone => 6-Hydroxyhexanoic acid. epsilon-Caprolactone + H2O <=> 6-Hydroxyhexanoic acid (R03751, EC 3.1.1.17). Catalysed by gluconolactonase: HWQ56_11975.
2-Chloromaleylacetate => 2-Maleylacetate. 2-Chloromaleylacetate + NADH <=> 2-Maleylacetate + NAD+ + Cl- (R05355, EC 1.3.1.32). Catalysed by maleylacetate reductase: HWQ56_18970.
3-(3-Hydroxyphenyl)propanoic acid => 3-(2,3-Dihydroxyphenyl)propanoate. 3-(3-Hydroxyphenyl)propanoic acid + Oxygen + NADH + H+ <=> 3-(2,3-Dihydroxyphenyl)propanoate + H2O + NAD+ (R06786, EC 1.14.13.127). Catalysed by 3-(3-hydroxy-phenyl)propionate hydroxylase: HWQ56_09855.
Phenylpropanoate => cis-3-(Carboxy-ethyl)-3,5-cyclo-hexadiene-1,2-diol. Phenylpropanoate + Oxygen + NADH + H+ <=> cis-3-(Carboxy-ethyl)-3,5-cyclo-hexadiene-1,2-diol + NAD+ (R06782, EC 1.14.12.19). Catalysed by 3-phenylpropionate/trans-cinnamate dioxygenase ferredoxin reductase component: HWQ56_19030; 3-phenylpropionate/trans-cinnamate dioxygenase ferredoxin component: HWQ56_19035.
1-Hydroxymethylnaphthalene => 1-Naphthaldehyde. 1-Hydroxymethylnaphthalene + NAD+ <=> 1-Naphthaldehyde + NADH + H+ (R06917, EC 1.1.1.1). Catalysed by S-(hydroxymethyl)glutathione dehydrogenase / alcohol dehydrogenase: HWQ56_22020; alcohol dehydrogenase: yiaY (HWQ56_23025).
(2-Naphthyl)methanol => 2-Naphthaldehyde. (2-Naphthyl)methanol + NAD+ <=> 2-Naphthaldehyde + NADH + H+ (R06927, EC 1.1.1.1). Catalysed by S-(hydroxymethyl)glutathione dehydrogenase / alcohol dehydrogenase: HWQ56_22020; alcohol dehydrogenase: yiaY.
2-Bromomaleylacetate => 2-Maleylacetate. 2-Bromomaleylacetate + NADH + H+ <=> 2-Maleylacetate + NAD+ + Bromide (R07781, EC 1.3.1.32). Catalysed by maleylacetate reductase: HWQ56_18970.
2-Fluorobenzoate => 6-Fluorocyclohexadiene-cis,cis-1,2-diol-1-carboxylate. 2-Fluorobenzoate + NADH + H+ + Oxygen <=> 6-Fluorocyclohexadiene-cis,cis-1,2-diol-1-carboxylate + NAD+ (R08101, EC 1.14.12.10). Catalysed by benzoate/toluate 1,2-dioxygenase subunit alpha: benA; benzoate/toluate 1,2-dioxygenase subunit beta: benB; benzoate/toluate 1,2-dioxygenase reductase component: HWQ56_13960.
3-Fluorobenzoate => 5-Fluorocyclohexadiene-cis,cis-1,2-diol-1-carboxylate. 3-Fluorobenzoate + NADH + H+ + Oxygen <=> 5-Fluorocyclohexadiene-cis,cis-1,2-diol-1-carboxylate + NAD+ (R08109, EC 1.14.12.10). Catalysed by benzoate/toluate 1,2-dioxygenase subunit alpha: benA; benzoate/toluate 1,2-dioxygenase subunit beta: benB; benzoate/toluate 1,2-dioxygenase reductase component: HWQ56_13960.
5-Fluorocyclohexadiene-cis,cis-1,2-diol-1-carboxylate => 4-Fluorocatechol. 5-Fluorocyclohexadiene-cis,cis-1,2-diol-1-carboxylate + NAD+ <=> 4-Fluorocatechol + NADH + CO2 + H+ (R08112, EC 1.3.1.25). Catalysed by dihydroxycyclohexadiene carboxylate dehydrogenase: HWQ56_13965.
4-Fluorobenzoate => 4-Fluorocyclohexadiene-cis,cis-1,2-diol-1-carboxylate. 4-Fluorobenzoate + NADH + H+ + Oxygen <=> 4-Fluorocyclohexadiene-cis,cis-1,2-diol-1-carboxylate + NAD+ (R08110, EC 1.14.12.10). Catalysed by benzoate/toluate 1,2-dioxygenase subunit alpha: benA; benzoate/toluate 1,2-dioxygenase subunit beta: benB; benzoate/toluate 1,2-dioxygenase reductase component: HWQ56_13960.
4-Fluorocyclohexadiene-cis,cis-1,2-diol-1-carboxylate => 4-Fluorocatechol. 4-Fluorocyclohexadiene-cis,cis-1,2-diol-1-carboxylate + NAD+ <=> 4-Fluorocatechol + NADH + CO2 + H+ (R08113, EC 1.3.1.25). Catalysed by dihydroxycyclohexadiene carboxylate dehydrogenase: HWQ56_13965.

The pathway described above: Degradation of aromatic compounds - Pseudomonas eucalypticola
KEGG pathway pez01220
Class: Pathway map

Microorganisms are known to be capable of degrading diverse chemical substances including man-made chemicals in the environment that are mostly aromatic compounds. This diagram illustrates combination patterns of reaction modules for biodegradation of aromatic compounds, consisting of three main types of ring dihydroxylation modules, followed by meta- or ortho-cleavage modules, together with an optional preprocessing module for converting methyl group to carboxyl group on the aromatic ring.

## Modules complete in this genome
Homoprotocatechuate degradation, homoprotocatechuate => 2-oxohept-3-enedioate (M00533)
Benzoate degradation, benzoate => catechol / methylbenzoate => methylcatechol (M00551)
Catechol ortho-cleavage, catechol => 3-oxoadipate (M00568)
